One subsystem of Gut microbiome atlas model msp_0543c, a genome-scale metabolic model of Alistipes sp. CHKCI003 (metagenomic species pangenome msp_0543c): 3 reactions.
The model file names no subsystems; reactions are grouped by the subsystem or pathway that their identifiers have in BiGG, VMH, KEGG or MetaCyc, so a group may be only a fragment of its pathway.

reaction | equation | compartment | EC | gene rule | PMID
Ammonia:(acceptor) oxidoreductase | NADH + 2 H+ + Hydroxylamine => H2O + NAD + NH3 | cytosol | 1.7.1.10, 1.7.99.1 | - | -
ATP:carbamate phosphotransferase | ADP + Carbamoylphosphate => ATP + H+ + Carbamate | cytosol | 2.7.2.2 | - | -
ethylnitronate:oxygen 2-oxidoreductase (nitrite-forming) | O2 + FMNH2 + Ethylnitronate => H2O + FMN + Acetaldehyde + Nitrite | cytosol | 1.13.12.16 | - | -

Subsystem: Nitrogen metabolism